reference_database_800 (csiro/PLUM): Nitrogen metabolism
Organism: Pseudomonas aeruginosa PAO1
6 reactions and 2 genes.
The model file names no subsystems; reactions are grouped by the subsystem or pathway that their identifiers have in BiGG, VMH, KEGG or MetaCyc, so a group may be only a fragment of its pathway.

reaction | equation | compartment | EC | gene rule | PMID
ALLTN: allantoinase | Allantoin + H2O → Allantoate + H+ | cytosol | 3.5.2.5 | - | -
CYNTAH: Cyanate aminohydrolase | Cyanate + Bicarbonate + 3 H+ → 2 CO2 + Ammonium | cytosol | 4.2.1.104 | cynS [PA2052] | -
UGLYCH: Ureidoglycolate hydrolase | (-)-Ureidoglycolate + H2O + 2 H+ → CO2 + Glyoxylate + 2 Ammonium | cytosol | 3.5.1.116, 3.5.3.19 | PA1514 | -
TYROXDApp: Tyramine:oxygen oxidoreductase(deaminating)(flavin-containing) (periplasm) | O2 + Tyramine + H2O → 4-Hydroxyphenylacetaldehyde + Hydrogen peroxide + Ammonium | compartment p | 1.4.3.21, 1.4.3.22, 1.4.3.4 | - | -
H2CO3D: Carboxylic acid dissociation | CO2 + H2O → Carbonic acid | cytosol | - | - | -
NIT1b: Nitrogenase | 4 Ferredoxin (reduced form 4:2) + 16 ATP + 16 H2O + N2 → 4 Ferredoxin (oxidized form 4:2) + 16 ADP + H2 + 6 H+ + 2 Ammonium + 16 Phosphate | cytosol | - | - | -

Genes: cynS, PA1514